De Novo Triacylglycerol Biosynthesis TG(16:0/18:1(9Z)/20:0) (SMP0015926, PW016801)

Organism: Homo sapiens
Category: Metabolic

Summary
A triglyceride (TG, triacylglycerol, TAG, or triacylglyceride) is an ester derived from glycerol and three fatty acids. Triglycerides are the main constituents of body fat in humans and other animals, as well as vegetable fat. They are also present in the blood to enable the bidirectional transference of adipose fat and blood glucose from the liver, and are a major component of human skin oils. (Wikipedia) De novo biosynthesis of triglycerides is also known as the phosphatidic acid pathway, and it is mainly associated with the liver and adipose tissue. All membrane-localized enzymes are coloured dark green in the image. First, dihydroxyacetone phosphate (or glycerone phosphate) from glycolysis is used by the cytosolic enzyme glycerol-3-phosphate dehydrogenase [NAD(+)] to synthesize sn-glycerol 3-phosphate. Second, the mitochondrial outer membrane enzyme glycerol-3-phosphate acyltransferase esterifies an acyl-group to the sn-1 position of sn-glycerol 3-phosphate to form 1-acyl-sn-glycerol 3-phosphate (lysophosphatidic acid or LPA). The next three steps are localized to the endoplasmic reticulum membrane. The enzyme 1-acyl-sn-glycerol-3-phosphate acyltransferase converts LPA into phosphatidic acid (1,2-diacyl-sn-glycerol 3-phosphate) by esterifying an acyl-group to the sn-2 position of the glycerol backbone. Next, magnesium-dependent phosphatidate phosphatase catalyzes the conversion of phosphatidic acid into diacylglycerol. Last, the enzyme diacylglycerol O-acyltransferase synthesizes triacylglycerol from diacylglycerol and a fatty acyl-CoA.

Steps
1. NADH + Dihydroxyacetone phosphate + Hydrogen Ion => NAD + Glycerol 3-phosphate; catalyst: Glycerol-3-phosphate dehydrogenase [NAD(+)], cytoplasmic (GPD1)
2. Palmityl-CoA + Glycerol 3-phosphate => Coenzyme A + LPA(16:0/0:0); catalyst: Glycerol-3-phosphate acyltransferase 1, mitochondrial (GPAM)
3. Oleoyl-CoA + LPA(16:0/0:0) => Coenzyme A + PA(16:0/18:1(9Z)); catalyst: 1-acyl-sn-glycerol-3-phosphate acyltransferase alpha (AGPAT1)
4. PA(16:0/18:1(9Z)) + Water => DG(16:0/18:1(9Z)/0:0) + Phosphate; catalyst: Phosphatidate phosphatase LPIN1 (LPIN1)
5. Eicosanoyl-CoA + DG(16:0/18:1(9Z)/0:0) => TG(16:0/18:1(9Z)/20:0)[iso6] + Coenzyme A; catalyst: Diacylglycerol O-acyltransferase 1 (DGAT1)

Linked pathways
Glycolysis via Dihydroxyacetone phosphate

Proteins
1-acyl-sn-glycerol-3-phosphate acyltransferase alpha (AGPAT1, Q99943); Diacylglycerol O-acyltransferase 1 (DGAT1, O75907); Glycerol-3-phosphate acyltransferase 1, mitochondrial (GPAM, Q9HCL2); Glycerol-3-phosphate dehydrogenase [NAD(+)], cytoplasmic (GPD1, P21695); Phosphatidate phosphatase LPIN1 (LPIN1, Q14693)

Metabolites
Coenzyme A; DG(16:0/18:1(9Z)/0:0); Dihydroxyacetone phosphate; Eicosanoyl-CoA; Glycerol 3-phosphate; Hydrogen Ion; LPA(16:0/0:0); NAD; NADH; Oleoyl-CoA; PA(16:0/18:1(9Z)); Palmityl-CoA; Phosphate; TG(16:0/18:1(9Z)/20:0)[iso6]; Water

References
PMID 18238778, PMID 21873652, PMID 16214399, PMID 8944226, PMID 24549054, PMID 7772607, PMID 14702039, PMID 17974005